One subsystem of 41202.12 (emmamglass/ProbioticsAndWomensHealth), a genome-scale metabolic model of Ewingella americana: 6 reactions and 21 genes.
The model file names no subsystems; reactions are grouped by the subsystem or pathway that their identifiers have in BiGG, VMH, KEGG or MetaCyc, so a group may be only a fragment of its pathway.
Identifiers like cem:LH23_20635 are KEGG genes, often of other species, which seem to stand in for this genome's matching genes.

1. Dttp:Alpha-D-Glucose-1-Phosphate Thymidylyltransferase, EC 2.7.7.24
   TTP + Glucose-1-phosphate <-> PPi + dTDPglucose  (cytosol)
   Genes: cem:LH23_20635

2. Dtdp-Glucose 4,6-Dehydratase, EC 4.2.1.46
   dTDPglucose -> dTDP-4-oxo-6-deoxy-D-glucose + H2O  (cytosol)
   Genes: hma:rrnAC2178 or buf:D8682_24005

3. dTDP-4-dehydro-6-deoxy-D-glucose 3,5-epimerase, EC 5.1.3.13
   dTDP-4-oxo-6-deoxy-D-glucose <-> dTDP-4-oxo-L-rhamnose  (cytosol)
   Genes: cem:LH23_20630

4. Hexokinase, EC 2.7.1.1, 2.7.1.2
   ATP + D-Glucose <-> D-glucose-6-phosphate + ADP + H+  (cytosol)
   Genes: chy:CHY_0270 or art:Arth_0580 or tex:Teth514_1432 or brh:RBRH_01407 or myl:C3E77_01360 or dku:Desku_3303 or toc:Toce_1809 or eame:GXP68_06205 or cpas:Clopa_3927 or masz:C9I28_23660 or upi:EJG51_007175 or vir:X953_16725 or caba:SBC2_11180 or bce:BC0441

5. Myo-Inositol-1(Or 4)-Monophosphatase, EC 3.1.3.25
   Inositol 3-phosphate + H2O -> Phosphate + L-Inositol  (cytosol)
   Genes: eame:GXP68_02015 or eame:GXP68_15615

6. myo-Inositol:NAD+ 2-oxidoreductase, EC 1.1.1.18
   L-Inositol + NAD <-> 2-Inosose + NADH + H+  (cytosol)
   Genes: bsd:BLASA_4577

Subsystem: Streptomycin biosynthesis